# Cardiolipin Biosynthesis CL(13:0/a-13:0/a-15:0/i-24:0) (PW272424)

Organism: Mus musculus
Category: Metabolic
Propagated by homology from PW197934

## Summary
Cardiolipin (CL) is an important component of the inner mitochondrial membrane where it constitutes about 20% of the total lipid composition. It is essential for the optimal function of numerous enzymes that are involved in mitochondrial energy metabolism (Wikipedia). Cardiolipin biosynthesis occurs mainly in the mitochondria, but there also exists an alternative synthesis route for CDP-diacylglycerol that takes place in the endoplasmic reticulum. This second route may supplement this pathway. All membrane-localized enzymes are coloured dark green in the image. First, dihydroxyacetone phosphate (or glycerone phosphate) from glycolysis is used by the cytosolic enzyme glycerol-3-phosphate dehydrogenase [NAD(+)] to synthesize sn-glycerol 3-phosphate. Second, the mitochondrial outer membrane enzyme glycerol-3-phosphate acyltransferase esterifies an acyl-group to the sn-1 position of sn-glycerol 3-phosphate to form 1-acyl-sn-glycerol 3-phosphate (lysophosphatidic acid or LPA). Third, the enzyme 1-acyl-sn-glycerol-3-phosphate acyltransferase converts LPA into phosphatidic acid (PA or 1,2-diacyl-sn-glycerol 3-phosphate) by esterifying an acyl-group to the sn-2 position of the glycerol backbone. PA is then transferred to the inner mitochondrial membrane to continue cardiolipin synthesis. Fourth, magnesium-dependent phosphatidate cytidylyltransferase catalyzes the conversion of PA into CDP-diacylglycerol. Fifth, CDP-diacylglycerol--glycerol-3-phosphate 3-phosphatidyltransferase synthesizes phosphatidylglycerophosphate (PGP). Sixth, phosphatidylglycerophosphatase and protein-tyrosine phosphatase dephosphorylates PGP to form phosphatidylglycerol (PG). Last, cardiolipin synthase catalyzes the synthesis of cardiolipin by transferring a phosphatidyl group from a second CDP-diacylglycerol to PG. It requires a divalent metal cation cofactor.

## Reactions among these elements
1. Dihydroxyacetone phosphate + NADH => Glycerol 3-phosphate + NAD; enzyme: Glycerol-3-phosphate dehydrogenase [NAD(+)], cytoplasmic (Gpd1)

## Proteins
Glycerol-3-phosphate dehydrogenase [NAD(+)], cytoplasmic (Gpd1, P13707); Glycerol-3-phosphate dehydrogenase [NAD(+)], cytoplasmic (Gpd1, Q5DTS5); 1-Acyl-sn-glycerol-3-phosphate acyltransferase epsilon (Agpat5, Q9D1E8); 1-acyl-sn-glycerol-3-phosphate acyltransferase epsilon (Agpat5, Q8CGN6); Phosphatidate cytidylyltransferase 2 (Cds2, Q99L43); Phosphatidate cytidylyltransferase 2 (Cds2, Q6NSU1); CDP-diacylglycerol--glycerol-3-phosphate 3-phosphatidyltransferase, mitochondrial (Pgs1, Q8BHF7); CDP-diacylglycerol--glycerol-3-phosphate 3-phosphatidyltransferase, mitochondrial (Pgs1, Q8R4R7); Phosphatidylglycerophosphatase and protein-tyrosine phosphatase 1 (Ptpmt1, Q66GT5); Phosphatidylglycerophosphatase and protein-tyrosine phosphatase 1 (Ptpmt1, Q9D622); Glycerol-3-phosphate acyltransferase; Cardiolipin synthase

## Genes in the diagram
Gpam, Crls1

## Metabolites
Anteisotridecanoyl-CoA; CDP-DG(a-15:0/i-24:0); Coenzyme A; Cytidine monophosphate; Cytidine triphosphate; Dihydroxyacetone phosphate; Glycerol 3-phosphate; Hydrogen Ion; NAD; NADH; PG(16:0/16:0); Phosphate; Pyrophosphate; Tridecanoyl-CoA; Water